Organism: Saccharomyces cerevisiae
Category: Metabolite Pathway / Metabolic

Steps:
1. PE(18:0/18:1(9Z)) + S-Adenosylmethionine => S-Adenosylhomocysteine + PE-NMe(18:0/18:1(9Z)) + Hydrogen Ion; catalyst: Phosphatidylethanolamine N-methyltransferase (CHO2); EC 2.1.1.17
2. PE-NMe(18:0/18:1(9Z)) + S-Adenosylmethionine => PE-NMe2(18:0/18:1(9Z)) + S-Adenosylhomocysteine + Hydrogen Ion; catalyst: Phosphatidyl-N-methylethanolamine N-methyltransferase (OPI3); EC 2.1.1.17,2.1.1.71
3. PE-NMe2(18:0/18:1(9Z)) + S-Adenosylmethionine => S-Adenosylhomocysteine + PC(18:0/18:1(9Z)) + Hydrogen Ion; catalyst: Phosphatidyl-N-methylethanolamine N-methyltransferase (OPI3)

Proteins:
Phosphatidyl-N-methylethanolamine N-methyltransferase (OPI3, P05375); Phosphatidylethanolamine N-methyltransferase (CHO2, P05374)

Metabolites:
Hydrogen Ion; PC(18:0/18:1(9Z)); PE(18:0/18:1(9Z)); PE-NMe(18:0/18:1(9Z)); PE-NMe2(18:0/18:1(9Z)); S-Adenosylhomocysteine; S-Adenosylmethionine

Description:
Phosphatidyl ethanolamine reacts with S-adenosylmethionine through a phosphatdylethanolamine N-methyltransferase resulting in the release of hydrogen ion and S-adenosylhomocysteine an a PE-NMe. The PE-NMe reacts with S'-adenosylmethionine through a phosphotidyl-N-methylethanolamine N-methyltransferase resulting in the release of hydrogen ion, s-adenosylhomocysteine and PE-NMe2. The PE-NMe2 reacts with s-adenosylmethionine through a phosphotidyl-N-methylethanolamine N-methyltransferase resuilting in the release of hydrogen ion, s-adenosylhomocysteine and PC

References:
PMID 20656373, PMID 11115895, PMID 16246068, PMID 8585325, PMID 2445736, PMID 9169869, PMID 8840504, PMID 8641269

Pathway: Phosphatidylcholine Biosynthesis PC(18:0/18:1(9Z)) (SMP0002675, PW002945)